iUL909 (iAMB-RWTH-Aachen/Opol-GSMM): Transport, extracellular
Organism: an organism or community that the file does not name
125 reactions and 44 genes.
The model file names no subsystems; reactions are grouped by the subsystem or pathway that their identifiers have in BiGG, VMH, KEGG or MetaCyc, so a group may be only a fragment of its pathway.

1. 2 methylbutyl transport  extracellular
   2-methylbutyl acetate [cytosol] -> 2-methylbutyl acetate [extracellular space]

2. Acetic ester transport  extracellular
   ethylacetate [cytosol] -> ethylacetate [extracellular space]

3. Isoamyl acetate transport  extracellular
   Isoamyl acetate [cytosol] -> Isoamyl acetate [extracellular space]

4. Isobutyl acetate transport  extracellular
   isobutyl acetate [cytosol] -> isobutyl acetate [extracellular space]

5. Phenethyl acetate transport  extracellular
   Phenethyl acetate [cytosol] -> Phenethyl acetate [extracellular space]

6. Taurine transport
   Taurine [cytosol] <-> Taurine [extracellular space]

7. 5 Aminolevulinate transport in via proton symport
   5-Aminolevulinate [extracellular space] + H+ [extracellular space] -> 5-Aminolevulinate [cytosol] + H+ [cytosol]

8. 4 aminobutyrate reversible transport in via proton symport
   4-Aminobutanoate [extracellular space] + H+ [extracellular space] <-> 4-Aminobutanoate [cytosol] + H+ [cytosol]
   Genes: OGAPODRAFT_17305 or OGAPODRAFT_82886
   Note: PAS_chr2-1_0129 or PAS_chr3_0511

9. Citrate reversible transport via symport
   Citrate [extracellular space] + H+ [extracellular space] <-> Citrate [cytosol] + H+ [cytosol]

10. Octadecynoate  n C182  transport in via uniport
   octadecadienoate [extracellular space] -> octadecadienoate [cytosol]

11. PAP reversible uniport
   Adenosine 3',5'-bisphosphate [extracellular space] <-> Adenosine 3',5'-bisphosphate [cytosol]

12. Episterol reversible transport
   episterol [extracellular space] <-> episterol [cytosol]
   Genes: OGAPODRAFT_15386
   Note: PAS_chr2-1_0280

13. Acetaldehyde reversible transport
   Acetaldehyde [extracellular space] <-> Acetaldehyde [cytosol]

14. Adenine transport in via proton symport
   Adenine [extracellular space] + H+ [extracellular space] -> Adenine [cytosol] + H+ [cytosol]
   Genes: OGAPODRAFT_16973 or OGAPODRAFT_86506
   Note: PAS_chr1-3_0153 or PAS_chr4_0514

15. L alanine reversible transport via proton symport
   L-Alanine [extracellular space] + H+ [extracellular space] <-> L-Alanine [cytosol] + H+ [cytosol]
   Genes: OGAPODRAFT_16486 or OGAPODRAFT_15788 or OGAPODRAFT_17305 or OGAPODRAFT_15786
   Note: PAS_chr4_0287 or PAS_chr1-4_0479 or PAS_chr2-1_0129 or PAS_chr1-1_0030 or PAS_chr2-1_0649

16. Allantoate irreversible uniport
   Allantoate [extracellular space] -> Allantoate [cytosol]
   Genes: OGAPODRAFT_51848
   Note: PAS_chr1-1_0287

17. S adenosyl L methionine transport in via proton symport
   S-Adenosyl-L-methionine [extracellular space] + H+ [extracellular space] -> S-Adenosyl-L-methionine [cytosol] + H+ [cytosol]
   Genes: OGAPODRAFT_15786
   Note: PAS_chr1-1_0203

18. L arabinoase extracellular transport
   L-Arabinose [extracellular space] <-> L-Arabinose [cytosol]

19. L arganine reversible transport via proton symport
   L-Arginine [extracellular space] + H+ [extracellular space] <-> L-Arginine [cytosol] + H+ [cytosol]
   Genes: OGAPODRAFT_81921 or OGAPODRAFT_15788
   Note: PAS_chr1-4_0601 or PAS_chr1-1_0030

20. ATPase  cytosolic, EC 7.1.2.1
   ATP [cytosol] + H2O [cytosol] -> ADP [cytosol] + H+ [extracellular space] + Phosphate [cytosol]
   Genes: OGAPODRAFT_88121
   Note: PAS_chr1-1_0002

21. Biotin uptake
   Biotin [extracellular space] + H+ [extracellular space] -> Biotin [cytosol] + H+ [cytosol]
   Genes: OGAPODRAFT_92932
   Note: PAS_c034_0024

22. Choline transport via proton symport
   Choline [extracellular space] + H+ [extracellular space] -> Choline [cytosol] + H+ [cytosol]
   Genes: OGAPODRAFT_82886
   Note: PAS_chr3_0511

23. L carnitine reversible transport
   Carnitine [extracellular space] <-> Carnitine [cytosol]
   Genes: OGAPODRAFT_16672
   Note: PAS_chr2-1_0049

24. L cysteine reversible transport via proton symport
   L-Cysteine [extracellular space] + H+ [extracellular space] <-> L-Cysteine [cytosol] + H+ [cytosol]
   Genes: OGAPODRAFT_15788 or OGAPODRAFT_15786
   Note: PAS_chr1-4_0479 or PAS_chr1-1_0203 or PAS_chr1-1_0030

25. Deoxyadenosine transport in via proton symport
   Deoxyadenosine [extracellular space] + H+ [extracellular space] -> Deoxyadenosine [cytosol] + H+ [cytosol]

26. Deoxycytidine transport in via proton symport
   Deoxycytidine [extracellular space] + H+ [extracellular space] -> Deoxycytidine [cytosol] + H+ [cytosol]

27. Deoxyguanosine transport in via proton symport
   Deoxyguanosine [extracellular space] + H+ [extracellular space] -> Deoxyguanosine [cytosol] + H+ [cytosol]

28. Deoxyinosine transport in via proton symport
   Deoxyinosine [extracellular space] + H+ [extracellular space] -> Deoxyinosine [cytosol] + H+ [cytosol]

29. DTTP reversible uniport
   dTTP [extracellular space] <-> dTTP [cytosol]

30. Deoxyuridine transport in via proton symport
   Deoxyuridine [extracellular space] + H+ [extracellular space] -> Deoxyuridine [cytosol] + H+ [cytosol]

31. Ergosterol reversible transport
   Ergosterol [extracellular space] <-> Ergosterol [cytosol]
   Genes: OGAPODRAFT_15386
   Note: PAS_chr2-1_0280

32. Ethanolamine transport via diffusion  extracellular
   Ethanolamine [extracellular space] <-> Ethanolamine [cytosol]

33. D fructose transport in via proton symport
   D-Fructose [extracellular space] + H+ [extracellular space] -> D-Fructose [cytosol] + H+ [cytosol]
   Genes: OGAPODRAFT_13736
   Note: PAS_chr1-4_0570

34. Glycero 3 phosphocholine transport  extracellular to cytosol
   sn-glycero-3-Phosphocholine [extracellular space] <-> sn-glycero-3-Phosphocholine [cytosol]
   Genes: OGAPODRAFT_101426
   Note: PAS_chr3_0141

35. D glucosamine 6 phosphate reversible uniport
   D-Glucosamine 6-phosphate [extracellular space] <-> D-Glucosamine 6-phosphate [cytosol]

36. Glycoaldehydye reversible transport
   Glycolaldehyde [extracellular space] <-> Glycolaldehyde [cytosol]

37. Glucose transport  uniport
   D-Glucose [extracellular space] -> D-Glucose [cytosol]
   Genes: OGAPODRAFT_13736 or OGAPODRAFT_17416
   Note: PAS_chr1-4_0570 or PAS_chr1-1_0028

38. L glutamine reversible transport via proton symport
   L-Glutamine [extracellular space] + H+ [extracellular space] <-> L-Glutamine [cytosol] + H+ [cytosol]
   Genes: OGAPODRAFT_16486 or OGAPODRAFT_15788 or OGAPODRAFT_15786
   Note: PAS_chr4_0287 or PAS_chr1-4_0479 or PAS_chr1-1_0203 or PAS_chr1-1_0030

39. Glycine reversible transport via proton symport
   Glycine [extracellular space] + H+ [extracellular space] <-> Glycine [cytosol] + H+ [cytosol]
   Genes: OGAPODRAFT_16486 or OGAPODRAFT_15788 or OGAPODRAFT_17305
   Note: PAS_chr4_0287 or PAS_chr1-4_0479 or PAS_chr2-1_0129 or PAS_chr1-1_0030 or PAS_chr2-1_0659

40. Guanosine transport in via proton symport
   Guanosine [extracellular space] + H+ [extracellular space] -> Guanosine [cytosol] + H+ [cytosol]

41. Oxidized glutathione irreversible uniport
   Oxidized glutathione [extracellular space] -> Oxidized glutathione [cytosol]

42. Glutathione transport
   Reduced glutathione [extracellular space] -> Reduced glutathione [cytosol]
   Genes: OGAPODRAFT_16710
   Note: PAS_chr4_0005

43. Guanine reversible transport via proton symport
   Guanine [extracellular space] + H+ [extracellular space] <-> Guanine [cytosol] + H+ [cytosol]
   Genes: OGAPODRAFT_16973 or OGAPODRAFT_86506
   Note: PAS_chr1-3_0153 or PAS_chr4_0514

44. Hexadecanoate  n C160  transport in via uniport
   Hexadecanoate [extracellular space] <-> Hexadecanoate [cytosol]

45. Hexadecenoate  n C161  transport in via uniport
   Hexadecenoate [extracellular space] <-> Hexadecenoate [cytosol]

46. Hypoxanthine reversible transport via proton symport
   H+ [extracellular space] + Hypoxanthine [extracellular space] <-> H+ [cytosol] + Hypoxanthine [cytosol]

47. L lactate reversible transport via proton symport
   H+ [extracellular space] + L-Lactate [extracellular space] -> H+ [cytosol] + L-Lactate [cytosol]
   Genes: OGAPODRAFT_16373
   Note: PAS_chr3_0440 Closed in the default model.

48. L_LACt
   L-Lactate [extracellular space] <-> L-Lactate [cytosol]
   Genes: OGAPODRAFT_16373
   Note: PAS_chr3_0440

49. L lysine reversible transport via proton symport
   H+ [extracellular space] + L-Lysine [extracellular space] <-> H+ [cytosol] + L-Lysine [cytosol]
   Genes: OGAPODRAFT_15788 or OGAPODRAFT_81921
   Note: PAS_chr1-1_0030 or PAS_chr1-1_0341

50. Maltose transport in via proton symport
   H+ [extracellular space] + Maltose [extracellular space] -> H+ [cytosol] + Maltose [cytosol]
   Genes: OGAPODRAFT_15969
   Note: PAS_chr4_0011

51. D mannose transport in via proton symport
   H+ [extracellular space] + D-Mannose [extracellular space] -> H+ [cytosol] + D-Mannose [cytosol]
   Genes: OGAPODRAFT_13736
   Note: PAS_chr1-4_0570

52. L methionine reversible transport via proton symport
   H+ [extracellular space] + L-Methionine [extracellular space] <-> H+ [cytosol] + L-Methionine [cytosol]
   Genes: OGAPODRAFT_90798 or OGAPODRAFT_15788 or OGAPODRAFT_15786
   Note: PAS_chr2-1_0351 or PAS_chr1-1_0221 or PAS_chr1-4_0479 or PAS_chr1-1_0203 or PAS_chr1-1_0030 or PAS_chr3_0018 or PAS_chr4_0111

53. S methylmethionine permease
   H+ [extracellular space] + S-Methyl-L-methionine [extracellular space] -> H+ [cytosol] + S-Methyl-L-methionine [cytosol]
   Genes: OGAPODRAFT_15786
   Note: PAS_chr1-1_0203

54. Sodium proton antiporter  HNA is 11
   H+ [extracellular space] + Sodium [cytosol] <-> H+ [cytosol] + Sodium [extracellular space]
   Genes: OGAPODRAFT_17076
   Note: PAS_chr3_0409

55. Nmntp
   H+ [extracellular space] + Nicotinamide D-ribonucleotide [extracellular space] -> H+ [cytosol] + Nicotinamide D-ribonucleotide [cytosol]

56. Octadecanoate  n C180  transport in via uniport
   octadecanoate [extracellular space] <-> octadecanoate [cytosol]

57. Orntithine reversible transport in via proton symport
   H+ [extracellular space] + Ornithine [extracellular space] <-> H+ [cytosol] + Ornithine [cytosol]
   Genes: OGAPODRAFT_15788 or OGAPODRAFT_81921
   Note: PAS_chr1-1_0030 or PAS_chr1-4_0601

58. Pantothenate reversible transport via proton symport
   H+ [extracellular space] + (R)-Pantothenate [extracellular space] <-> H+ [cytosol] + (R)-Pantothenate [cytosol]
   Genes: OGAPODRAFT_92932
   Note: PAS_c034_0024

59. L proline reversible transport via proton symport
   H+ [extracellular space] + L-Proline [extracellular space] <-> H+ [cytosol] + L-Proline [cytosol]
   Genes: OGAPODRAFT_17305 or OGAPODRAFT_15788
   Note: PAS_chr2-1_0129 or PAS_chr1-1_0030 or PAS_chr2-1_0659

60. L sorbitol transport via passive diffusion
   L-Sorbitol [extracellular space] <-> L-Sorbitol [cytosol]

61. L sorbose reversible transport
   L-Sorbose [extracellular space] <-> L-Sorbose [cytosol]

62. Succinate transport via proton symport
   H+ [extracellular space] + Succinate [extracellular space] <-> H+ [cytosol] + Succinate [cytosol]

63. Thiamine transport in via proton symport
   H+ [extracellular space] + Thiamine [extracellular space] -> H+ [cytosol] + Thiamine [cytosol]
   Genes: OGAPODRAFT_17300
   Note: PAS_chr3_0649

64. Thymine reversible transport via proton antiport
   H+ [extracellular space] + Thymine [cytosol] <-> H+ [cytosol] + Thymine [extracellular space]

65. Trehalose transport in via proton symporter
   H+ [extracellular space] + Trehalose [extracellular space] -> H+ [cytosol] + Trehalose [cytosol]

66. Uridine transport in via proton symport
   H+ [extracellular space] + Uridine [extracellular space] -> H+ [cytosol] + Uridine [cytosol]
   Genes: OGAPODRAFT_17282 or OGAPODRAFT_95826
   Note: PAS_chr2-1_0257 or PAS_chr3_0022

67. Xanthine reversible transport
   Xanthine [extracellular space] <-> Xanthine [cytosol]

68. Xanthosine transport in via proton symport
   H+ [extracellular space] + Xanthosine [extracellular space] -> H+ [cytosol] + Xanthosine [cytosol]

69. D xylose reversible transport
   D-Xylose [extracellular space] <-> D-Xylose [cytosol]

70. Xylitol transport via passive diffusion
   Xylitol [extracellular space] <-> Xylitol [cytosol]

71. Zymosterol reversible transport
   zymosterol [extracellular space] <-> zymosterol [cytosol]
   Genes: OGAPODRAFT_15386
   Note: PAS_chr2-1_0280

72. 2 Methylbutanal transport  extracellular
   2-Methylbutanal [cytosol] <-> 2-Methylbutanal [extracellular space]

73. 2 methyl 1 butanol transport  extracellular
   2-methyl-1-butanol [cytosol] <-> 2-methyl-1-butanol [extracellular space]

74. 2 methylpropanal transport  extracellular
   2-methylpropanal [cytosol] <-> 2-methylpropanal [extracellular space]

75. 2 phenylethanol reversible transport
   2-Phenylethanol [extracellular space] <-> 2-Phenylethanol [cytosol]

76. 2 Isopropylmalate transport  diffusion
   3-Carboxy-3-hydroxy-4-methylpentanoate [cytosol] <-> 3-Carboxy-3-hydroxy-4-methylpentanoate [extracellular space]

77. 3 methylbutanal transport  extracellular
   3-Methylbutanal [cytosol] <-> 3-Methylbutanal [extracellular space]

78. 3mop reversible trasport
   (S)-3-Methyl-2-oxopentanoate [extracellular space] <-> (S)-3-Methyl-2-oxopentanoate [cytosol]

79. Fecosterol reversible transport
   fecosterol [extracellular space] <-> fecosterol [cytosol]
   Genes: OGAPODRAFT_15386
   Note: PAS_chr2-1_0280

80. Glycero 3 phospho 1 inositol transport  extracellular to cytosol
   sn-Glycero-3-phospho-1-inositol [extracellular space] <-> sn-Glycero-3-phospho-1-inositol [cytosol]
   Genes: OGAPODRAFT_101426
   Note: PAS_chr3_0141

81. Glyoxylate transport
   Glyoxylate [cytosol] <-> Glyoxylate [extracellular space]

82. Isoamyl alcohol transport  extracellular
   Isoamyl alcohol [cytosol] <-> Isoamyl alcohol [extracellular space]

83. Isobutyl alcohol transport  extracellular
   Isobutyl alcohol [cytosol] <-> Isobutyl alcohol [extracellular space]

84. Tryptophol transport  extracellular
   Indole-3-ethanol [cytosol] <-> Indole-3-ethanol [extracellular space]

85. Lanosterol reversible transport
   Lanosterol [extracellular space] <-> Lanosterol [cytosol]
   Genes: OGAPODRAFT_15386
   Note: PAS_chr2-1_0280

86. Nicotinic acid transport
   Nicotinate [extracellular space] <-> Nicotinate [cytosol]
   Genes: OGAPODRAFT_49303
   Note: PAS_chr1-1_0354

87. NADP transporter
   NADP [cytosol] <-> NADP [extracellular space]

88. N N bisformyl dityrosine transport  extracellular
   N,N-bisformyl-dityrosine [cytosol] -> N,N-bisformyl-dityrosine [extracellular space]
   Genes: OGAPODRAFT_15232
   Note: PAS_chr2-2_0065

89. Ammonia transport  efflux  cytosol to extracellular
   Ammonium [cytosol] -> Ammonium [extracellular space]
   Genes: OGAPODRAFT_49212
   Note: PAS_chr1-1_0158

90. Oxaloacetate transport, EC 5.3.2.2
   Oxaloacetate [cytosol] <-> Oxaloacetate [extracellular space]

91. Phenylacetaldehyde transport  extracellular
   Phenylacetaldehyde [cytosol] <-> Phenylacetaldehyde [extracellular space]

92. Sulfite transport  efflux  cytosol to extracellular
   Sulfite [cytosol] -> Sulfite [extracellular space]
   Genes: OGAPODRAFT_16079
   Note: PAS_chr2-2_0276

93. Spermine transport via proton antiport irreversible
   H+ [cytosol] + Spermine [extracellular space] -> H+ [extracellular space] + Spermine [cytosol]
   Genes: OGAPODRAFT_16818 or OGAPODRAFT_16711 or OGAPODRAFT_17539
   Note: PAS_chr1-4_0194 or PAS_chr4_0836 or PAS_chr1-4_0090

94. Fatty acid transport
   tetradecanoate [extracellular space] <-> tetradecanoate [cytosol]

95. Allantoin irreversible uniport
   Allantoin [extracellular space] -> Allantoin [cytosol]
   Genes: OGAPODRAFT_51848 or OGAPODRAFT_49303 or OGAPODRAFT_95826
   Note: PAS_chr1-1_0287 or PAS_chr1-1_0354 or PAS_chr3_0022

96. CO2 transporter via diffusion
   CO2 [extracellular space] <-> CO2 [cytosol]

97. D lactate transport via proton symport
   H+ [extracellular space] + D-Lactate [extracellular space] -> H+ [cytosol] + D-Lactate [cytosol]
   Genes: OGAPODRAFT_16373
   Note: PAS_chr3_0440 Closed in the default model.

98. Ethanol reversible transport
   Ethanol [extracellular space] <-> Ethanol [cytosol]

99. Iron  II  transport
   Fe2+ [extracellular space] -> Fe2+ [cytosol]
   Note: PAS_chr4_0008 or PAS_chr2-2_0009

100. Formate transport via diffusion
   Formate [extracellular space] <-> Formate [cytosol]

101. H2O transport via diffusion
   H2O [extracellular space] <-> H2O [cytosol]
   Genes: OGAPODRAFT_16748
   Note: PAS_chr3_0763

102. Ammonia reversible transport
   Ammonium [extracellular space] <-> Ammonium [cytosol]
   Genes: OGAPODRAFT_49307 or OGAPODRAFT_16797
   Note: PAS_chr1-4_0394 or PAS_chr2-2_0391

103. O2 transport  diffusion
   Oxygen [extracellular space] <-> Oxygen [cytosol]

104. Octadecenoate  n C181  transport in via uniport
   octadecenoate [extracellular space] <-> octadecenoate [cytosol]

105. Phosphate reversible transport via symport
   H+ [extracellular space] + Phosphate [extracellular space] <-> H+ [cytosol] + Phosphate [cytosol]
   Genes: OGAPODRAFT_15724 or OGAPODRAFT_101426
   Note: PAS_chr3_0495 or PAS_chr4_0337 or PAS_chr2-1_0235

106. D sorbitol transport via passive diffusion
   D-Sorbitol [extracellular space] <-> D-Sorbitol [cytosol]

107. Sulfate irreversible uniport
   Sulfate [extracellular space] -> Sulfate [cytosol]
   Genes: OGAPODRAFT_50636 or OGAPODRAFT_15343
   Note: PAS_chr1-1_0266 or PAS_chr3_0489

108. Acetate transporter
   Acetate [extracellular space] <-> Acetate [cytosol]
   Genes: OGAPODRAFT_15977
   Note: PAS_chr1-1_0418

109. Proton diffusion
   H+ [cytosol] -> H+ [extracellular space]

110. Transport of 5, 6-Dihydrouracil, Sodium Symport
   5,6-dihydrouracil [extracellular space] <-> 5,6-dihydrouracil [cytosol]

111. D-ribose transport via diffusion
   D-Ribose [extracellular space] <-> D-Ribose [cytosol]

112. Ribitol transport via passive diffusion
   Adonitol [extracellular space] <-> Adonitol [cytosol]

113. Deoxyribose transport via diffusion
   Deoxyribose [extracellular space] <-> Deoxyribose [cytosol]

114. 2 oxoglutarate reversible transport via symport
   2-Oxoglutarate [extracellular space] + H+ [extracellular space] <-> 2-Oxoglutarate [cytosol] + H+ [cytosol]

115. Alpha ketoglutaratemalate transporter
   2-Oxoglutarate [cytosol] + L-Malate [extracellular space] <-> 2-Oxoglutarate [extracellular space] + L-Malate [cytosol]

116. Pyruvate transport in via proton symport
   H+ [extracellular space] + Pyruvate [extracellular space] -> H+ [cytosol] + Pyruvate [cytosol]
   Genes: OGAPODRAFT_16373
   Note: PAS_chr3_0440 Closed in the default model.

117. Pyruvate exchange  diffusion
   Pyruvate [cytosol] -> Pyruvate [extracellular space]
   Genes: OGAPODRAFT_16373
   Note: PAS_chr3_0440

118. Urea reversible transport via proton symport  2 H
   2 H+ [extracellular space] + Urea [extracellular space] <-> 2 H+ [cytosol] + Urea [cytosol]
   Genes: OGAPODRAFT_16385
   Note: PAS_chr2-1_0055

119. Urea transport via facilitate diffusion
   Urea [cytosol] -> Urea [extracellular space]
   Genes: OGAPODRAFT_16385 or OGAPODRAFT_78322
   Note: PAS_chr2-1_0055 or PAS_chr3_0024 or PAS_chr3_0282 or PAS_chr4_0439 Closed in the default model.

120. Glycerol transport via symport
   Glycerol [extracellular space] + H+ [extracellular space] -> Glycerol [cytosol] + H+ [cytosol]
   Genes: OGAPODRAFT_95078
   Note: PAS_chr1-1_0069 Closed in the default model.

121. Glycerol transport via channel
   Glycerol [cytosol] <-> Glycerol [extracellular space]
   Genes: OGAPODRAFT_93458 or OGAPODRAFT_103653
   Note: PAS_chr3_1099 or PAS_chr4_0269 or PAS_chr4_0784

122. Putrescine transport in via proton antiport  irreversible
   H+ [cytosol] + Putrescine [extracellular space] -> H+ [extracellular space] + Putrescine [cytosol]
   Genes: OGAPODRAFT_16818 or OGAPODRAFT_16711
   Note: PAS_chr1-4_0194 or PAS_chr4_0836

123. Putrescine excretion  cytosol to extracellular
   Putrescine [cytosol] -> Putrescine [extracellular space]
   Genes: OGAPODRAFT_43491
   Note: PAS_chr2-2_0101 Closed in the default model.

124. Spermidine transport in via proton antiport
   H+ [cytosol] + Spermidine [extracellular space] -> H+ [extracellular space] + Spermidine [cytosol]
   Genes: OGAPODRAFT_16818 or OGAPODRAFT_16711
   Note: PAS_chr1-4_0194 or PAS_chr4_0836

125. Spermidine excretion  cytosol to extracellular
   Spermidine [cytosol] -> Spermidine [extracellular space]
   Genes: OGAPODRAFT_43491
   Note: PAS_chr2-2_0101 Closed in the default model.